A KEGG organism pathway
Organism: Corynebacterium diphtheriae NCTC 13129 (Prokaryotes > Bacteria > Actinomycetota > Corynebacterium)
Genes are placed on KEGG's reference pathway by orthology. The organism may not use every step.

[Reaction sequence 1]
Step 1: L-Aspartate => Iminoaspartate. L-Aspartate + Oxygen <=> Iminoaspartate + Hydrogen peroxide (R00481, EC 1.4.3.16). Catalysed by L-aspartate oxidase: nadB (DIP2258).
Step 2: Iminoaspartate => Quinolinate. Quinolinate + 2 H2O + Orthophosphate <=> Iminoaspartate + Glycerone phosphate (R04292, EC 2.5.1.72). Catalysed by quinolinate synthase: nadA (DIP2257).
Step 3: Quinolinate => Nicotinate D-ribonucleotide. Nicotinate D-ribonucleotide + Diphosphate + CO2 <=> Quinolinate + 5-Phospho-alpha-D-ribose 1-diphosphate (R03348, EC 2.4.2.19). Catalysed by nicotinate-nucleotide pyrophosphorylase (carboxylating): nadC (DIP2259).
Step 4: Nicotinate D-ribonucleotide <=> Deamino-NAD+. ATP + Nicotinate D-ribonucleotide <=> Diphosphate + Deamino-NAD+ (R03005, EC 2.7.7.18). Catalysed by nicotinate-nucleotide adenylyltransferase: DIP1775.
Step 5: Deamino-NAD+ => NAD+. ATP + Deamino-NAD+ + Ammonia <=> AMP + Diphosphate + NAD+ (R00189, EC 6.3.1.5). Catalysed by NAD+ synthase: nadE (DIP1873).

[Further reactions]
Succinate semialdehyde => Succinate. Succinate semialdehyde + NAD+ + H2O <=> Succinate + NADH + H+ (R00713, EC 1.2.1.16). Catalysed by succinate-semialdehyde dehydrogenase / glutarate-semialdehyde dehydrogenase: DIP0833, DIP2331.
Succinate semialdehyde => Succinate. Succinate semialdehyde + NADP+ + H2O <=> Succinate + NADPH + H+ (R00714, EC 1.2.1.16, 1.2.1.79). Catalysed by succinate-semialdehyde dehydrogenase / glutarate-semialdehyde dehydrogenase: DIP0833, DIP2331.
Nicotinate D-ribonucleotide <=> Nicotinate. Nicotinate D-ribonucleotide + Diphosphate + ADP + Orthophosphate <=> Nicotinate + 5-Phospho-alpha-D-ribose 1-diphosphate + ATP + H2O + H+ (R01724, EC 6.3.4.21). Catalysed by nicotinate phosphoribosyltransferase: DIP1858.
Nicotinate D-ribonucleotide => Nicotinate D-ribonucleoside. Nicotinate D-ribonucleotide + H2O <=> Nicotinate D-ribonucleoside + Orthophosphate (R03346, EC 3.1.3.5). Catalysed by 5'-nucleotidase: DIP1693.
Nicotinate D-ribonucleoside <=> Nicotinate. Nicotinate D-ribonucleoside + Orthophosphate <=> Nicotinate + alpha-D-Ribose 1-phosphate + H+ (R02295, EC 2.4.2.1). Catalysed by purine-nucleoside phosphorylase: deoD (DIP0271).
Deamino-NAD+ => Nicotinate D-ribonucleotide. Deamino-NAD+ + H2O <=> AMP + Nicotinate D-ribonucleotide (R03004, EC 3.6.1.22). Catalysed by NAD+ diphosphatase: DIP0725.
NAD+ => Nicotinamide D-ribonucleotide. NAD+ + H2O <=> AMP + Nicotinamide D-ribonucleotide (R00103, EC 3.6.1.22). Catalysed by NAD+ diphosphatase: DIP0725.
Nicotinamide D-ribonucleotide <=> NAD+. ATP + Nicotinamide D-ribonucleotide <=> Diphosphate + NAD+ (R00137, EC 2.7.7.18). Catalysed by nicotinate-nucleotide adenylyltransferase: DIP1775.
NAD+ => NADP+. ATP + NAD+ <=> ADP + NADP+ (R00104, EC 2.7.1.23). Catalysed by NAD+ kinase: ppnK (DIP1181).
Nicotinamide D-ribonucleotide => Nicotinate D-ribonucleotide. Nicotinamide D-ribonucleotide + H2O <=> Nicotinate D-ribonucleotide + Ammonia (R02322, EC 3.5.1.42). Catalysed by nicotinamide-nucleotide amidase: DIP1457.
Nicotinamide D-ribonucleotide => Nicotinamide-beta-riboside. Nicotinamide D-ribonucleotide + H2O <=> Nicotinamide-beta-riboside + Orthophosphate (R02323, EC 3.1.3.5). Catalysed by 5'-nucleotidase: DIP1693.
Nicotinamide-beta-riboside <=> Nicotinamide. Nicotinamide-beta-riboside + Orthophosphate <=> Nicotinamide + alpha-D-Ribose 1-phosphate (R02294, EC 2.4.2.1). Catalysed by purine-nucleoside phosphorylase: deoD.

Name of this pathway: Nicotinate and nicotinamide metabolism - Corynebacterium diphtheriae NCTC 13129
KEGG pathway cdi00760
Class: Metabolism > Metabolism of cofactors and vitamins

[Modules complete in this genome]
NAD biosynthesis, aspartate => quinolinate => NAD (M00115)
